AGORA2 Acinetobacter baumannii Naval 78: Terpenoid backbone biosynthesis
Organism: Acinetobacter baumannii Naval 78
14 reactions and 8 genes.

- Glyceraldehyde 3-phosphate + H+ + Pyruvate → CO2 + 1-deoxy-D-xylulose 5-phosphate in the cytosol. 1-deoxy-D-xylulose 5-phosphate synthase (EC 4.1.3.37), encoded by 903936.3.1620.peg. MetaNetX MNXR55306.
- 1-deoxy-D-xylulose 5-phosphate + H+ + NADPH ⇌ 2-C-methyl-D-erythritol 4-phosphate + NADP+ in the cytosol. 1-deoxy-D-xylulose reductoisomerase, reversible (EC 1.1.1.267), encoded by ACINNAV78_RS06940. MetaNetX MNXR1818.
- 2-C-methyl-D-erythritol 4-phosphate + CTP + H+ → 4-(cytidine 5-diphospho)-2-C-methyl-D-erythritol + Diphosphate in the cytosol. 2-C-methyl-D-erythritol 4-phosphate cytidylyltransferase (EC 2.7.7.60), encoded by ACINNAV78_RS11265. MetaNetX MNXR69431.
- 4-(cytidine 5-diphospho)-2-C-methyl-D-erythritol + ATP → 2-phospho-4-(cytidine 5-diphospho)-2-C-methyl-D-erythritol + ADP + H+ in the cytosol. 4-(cytidine 5-diphospho)-2-C-methyl-D-erythritol kinase (EC 2.7.1.148), encoded by ACINNAV78_RS0104570. MetaNetX MNXR1102.
- 2-phospho-4-(cytidine 5-diphospho)-2-C-methyl-D-erythritol → 2-C-methyl-D-erythritol 2,4-cyclodiphosphate + CMP in the cytosol. 2-C-methyl-D-erythritol 2,4-cyclodiphosphate synthase (EC 4.6.1.12), encoded by ACINNAV78_RS06995. MetaNetX MNXR3474.
- 2-C-methyl-D-erythritol 2,4-cyclodiphosphate + NADH → 1-hydroxy-2-methyl-2-(E)-butenyl 4-diphosphate + H2O + NAD+ in the cytosol. 2C-methyl-D-erythritol 2,4 cyclodiphosphate dehydratase (EC 1.17.7.1), encoded by ACINNAV78_RS18905. MetaNetX MNXR55700.
- 1-hydroxy-2-methyl-2-(E)-butenyl 4-diphosphate + H+ + NADH → Dimethylallyl diphosphate + H2O + NAD+ in the cytosol. 1-hydroxy-2-methyl-2-(E)-butenyl 4-diphosphate reductase (dmpp) (EC 1.17.1.2), encoded by ACINNAV78_RS12705. MetaNetX MNXR68731.
- 1-hydroxy-2-methyl-2-(E)-butenyl 4-diphosphate + H+ + NADPH ⇌ Dimethylallyl diphosphate + H2O + NADP+ in the cytosol. 4-hydroxy-3-methylbut-2-enyl diphosphate reductase (NADP), reversible (EC 1.17.1.2), encoded by ACINNAV78_RS12705. MetaNetX MNXR71767.
- 1-hydroxy-2-methyl-2-(E)-butenyl 4-diphosphate + H+ + NADH → H2O + Isopentenyl diphosphate + NAD+ in the cytosol. 1-hydroxy-2-methyl-2-(E)-butenyl 4-diphosphate reductase (ipdp) (EC 1.17.1.2), encoded by ACINNAV78_RS12705. MetaNetX MNXR55660.
- all-trans-Heptaprenyl diphosphate + Isopentenyl diphosphate → all-trans-Octaprenyl diphosphate + Diphosphate in the cytosol. all-trans-Heptaprenyltransferase (EC 2.5.1.90), no gene assigned. MetaNetX MNXR74518.
- all-trans-Hexaprenyl diphosphate + Isopentenyl diphosphate → all-trans-Heptaprenyl diphosphate + Diphosphate in the cytosol. trans-hexaprenyltranstransferase (EC 2.5.1.30), no gene assigned. MetaNetX MNXR69238.
- Farnesyl diphosphate + 3 Isopentenyl diphosphate → all-trans-Hexaprenyl diphosphate + 3 Diphosphate in the cytosol. Hexaprenyl-pyrophosphate-synthase (EC 2.5.1.83), no gene assigned. MetaNetX MNXR57406.
- 1-hydroxy-2-methyl-2-(E)-butenyl 4-diphosphate + H+ + NADPH → H2O + Isopentenyl diphosphate + NADP+ in the cytosol. isopentenyl-diphosphateNAD(P)+ oxidoreductase (EC 1.17.1.2), encoded by ACINNAV78_RS12705. MetaNetX MNXR57060.
- 4-hydroxybenzoate + all-trans-Nonaprenyl diphosphate; solanesyl diphosphate ⇌ Nonaprenyl-4-hydroxybenzoate + Diphosphate in the cytosol. solanesyl-diphosphate:4-hydroxybenzoate nonaprenyltransferase, encoded by ACINNAV78_RS10105.

Genes: ACINNAV78_RS0104570, ACINNAV78_RS12705, ACINNAV78_RS06940, 903936.3.1620.peg, ACINNAV78_RS18905, ACINNAV78_RS06995, ACINNAV78_RS11265, ACINNAV78_RS10105